Taurine and hypotaurine metabolism in Lactiplantibacillus plantarum
Subsystem of Lactobacillus plantarum strain RI-165 (Tjmoutinho/Lactobacillus), a genome-scale metabolic model of Lactiplantibacillus plantarum. It holds 3 reactions and 6 genes.
The model file names no subsystems; reactions are grouped by the subsystem or pathway that their identifiers have in BiGG, VMH, KEGG or MetaCyc, so a group may be only a fragment of its pathway.

1. ATP:acetate phosphotransferase, EC 2.7.2.1, 2.7.2.15
   ATP + Acetate ⇌ ADP + Acetylphosphate  (cytosol)
   Genes: 1590_._357_._peg_._1473 or 1590_._357_._peg_._563 or 1590_._357_._peg_._647

2. acetyl-CoA:phosphate acetyltransferase, EC 2.3.1.8
   Phosphate + Acetyl-CoA ⇌ CoA + Acetylphosphate  (cytosol)
   Genes: 1590_._357_._peg_._1989

3. L-arginine:taurine amidinotransferase, EC 2.1.4.1
   L-Arginine + Taurine ⇌ Ornithine + Taurocyamine  (cytosol)
   Genes: 1590_._357_._peg_._1039 or 1590_._357_._peg_._282

Genes: 1590_._357_._peg_._1473, 1590_._357_._peg_._563, 1590_._357_._peg_._647, 1590_._357_._peg_._1039, 1590_._357_._peg_._282, 1590_._357_._peg_._1989